Pseudomonas_aeruginosa_T38079_SEED_model (liaochen1988/Source_code_for_Pseudomonas_Metabolomics_Paper): Reactions with no subsystem (part 3 of 3)
Organism: Pseudomonas aeruginosa
424 reactions and 321 genes.

275. 4-methyl-trans-hex-2-enoyl-ACP:NAD+ oxidoreductase (A-specific) (rxn05433_c0), EC 1.3.1.0
   NADH + H+ + 4-methyl-trans-hex-2-enoyl-ACP -> NAD + 4-methyl-hexanoyl-ACP  (cytosol_0)
   Genes: fig|287.6628.peg.3567

276. citrate hydroxymutase (rxn00973_c0), EC 4.2.1.3
   Citrate <-> Isocitrate  (cytosol_0)
   Genes: fig|287.6628.peg.3591 and unknown genes and (fig|287.6628.peg.3591 or fig|287.6628.peg.3827) and fig|287.6628.peg.3827

277. (S,S)-Butane-2,3-diol:NAD+ oxidoreductase (rxn02632_c0)
   NAD + (S,S)-2,3-Butanediol <-> NADH + H+ + (S)-Acetoin  (cytosol_0)
   Genes: fig|287.6628.peg.838

278. carbamate hydro-lyase (rxn05063_c0), EC 4.2.1.104
   H2O + Cyanate -> Carbamate  (cytosol_0)
   Genes: fig|287.6628.peg.3301

279. DNA replication (rxn13783_c0)
   -> DNA replication  (cytosol_0)
   Genes: (fig|287.6628.peg.5217 or fig|287.6628.peg.2016) and unknown gene and fig|287.6628.peg.2 and unknown gene and fig|287.6628.peg.1830 and fig|287.6628.peg.1000 and fig|287.6628.peg.5890 and fig|287.6628.peg.2069 and fig|287.6628.peg.1 and unknown gene and (fig|287.6628.peg.5215 or fig|287.6628.peg.755) and fig|287.6628.peg.1829 and unknown gene and fig|287.6628.peg.3860 and fig|287.6628.peg.3865 and fig|287.6628.peg.4 and unknown gene and (fig|287.6628.peg.1377 or fig|287.6628.peg.1376) and fig|287.6628.peg.1862 and unknown genes and fig|287.6628.peg.6309

280. ATP:guanidinoethyyl-methyl-phosphate phosphotransferase (rxn03046_c0), EC 2.7.3.7
   ATP + Guanidinoethyl methyl phosphate <-> ADP + H+ + N'-Phosphoguanidinoethyl methyl phosphate  (cytosol_0)
   Genes: fig|287.6628.peg.6097

281. Sulfate adenyltransferase (rxn09240_c0)
   H2O + ATP + GTP + Sulfate <-> Phosphate + PPi + GDP + H+ + APS  (cytosol_0)
   Genes: fig|287.6628.peg.5083 and fig|287.6628.peg.5084

282. AMP sulfite thioredoxin disulfide oxidoreductaseadenosine 5 phosphosulfate forming (rxn05256_c0), EC 1.8.4.10
   APS + trdrd -> AMP + H+ + Sulfite + trdox  (cytosol_0)
   Genes: unknown gene and fig|287.6628.peg.3625

283. O-Succinylbenzoyl-CoA 1,4-dihydroxy-2-naphthoate-lyase (rxn02898_c0), EC 4.1.3.36
   Succinylbenzoyl-CoA -> CoA + 1-4-Dihydroxy-2-naphthoate  (cytosol_0)
   Genes: fig|287.6628.peg.3348

284. N-Acyl-D-glucosamine 6-phosphate 2-epimerase (rxn06240_c0), EC 5.1.3.9
   N-Acyl-D-mannosamine 6-phosphate <-> N-Acyl-D-glucosamine 6-phosphate  (cytosol_0)
   Genes: fig|287.6628.peg.4217

285. Deoxylimonate A-ring-lactonohydrolase (rxn06488_c0), EC 3.1.1.46
   H2O + Deoxylimonate <-> H+ + Deoxylimononic acid D-ring-lactone  (cytosol_0)
   Genes: fig|287.6628.peg.342 or fig|287.6628.peg.1720

286. Methylenediurea aminohydrolase (rxn03506_c0), EC 3.5.3.21
   H2O + Methylenediurea <-> NH3 + N-(Carboxyaminomethyl)urea  (cytosol_0)
   Genes: fig|287.6628.peg.3968

287. N-(Carboxyaminomethyl)urea aminohydrolase (rxn03507_c0), EC 3.5.3.21
   2 H+ + N-(Carboxyaminomethyl)urea <-> CO2 + N-(Aminomethyl)urea  (cytosol_0)
   Genes: fig|287.6628.peg.3968

288. succinate dehyrdogenase (rxn10126_c0)
   FADH2 + Ubiquinone-8 -> FAD + H+ + Ubiquinol-8  (cytosol_0)
   Genes: (fig|287.6628.peg.3802 and fig|287.6628.peg.3801) or fig|287.6628.peg.3804 or fig|287.6628.peg.3803

289. rxn03463 (rxn03463_c0), EC 2.4.99.8
   CMP-N-acetylneuraminate + GT1a <-> CMP + H+ + GQ1  (cytosol_0)
   Genes: fig|287.6628.peg.947

290. ATP:nucleoside-phosphate phosphotransferase (rxn05814_c0), EC 2.7.4.4
   ATP + Nucleoside phosphate <-> ADP + NDP  (cytosol_0)
   Genes: fig|287.6628.peg.6196

291. L-Serine hydro-lyase (adding homocysteine) (rxn00953_c0), EC 4.2.1.22
   L-Serine + Homocysteine <-> H2O + Cystathionine  (cytosol_0)
   Genes: fig|287.6628.peg.438 or fig|287.6628.peg.438

292. Formate:dihydrofolate ligase (ADP-forming) (rxn01604_c0), EC 6.3.4.17
   ATP + Formate + Dihydrofolate <-> ADP + Phosphate + 10-Formyldihydrofolate  (cytosol_0)
   Genes: fig|287.6628.peg.4441

293. O3 acetyl L serine thiosulfate 2 amino 2 carboxyethyltransferase reducing L cysteine forming (rxn05733_c0), EC 2.5.1.47, 2.5.1.49
   H2S2O3 + O-Acetyl-L-serine + trdrd -> Acetate + H+ + Sulfite + L-Cysteine + trdox  (cytosol_0)
   Genes: fig|287.6628.peg.2348

294. NADH:4-nitroquinoline-N-oxide oxidoreductase (rxn02951_c0), EC 1.7.1.9
   2 NADH + 2 H+ + 4-Nitroquinoline 1-oxide <-> H2O + 2 NAD + 4-Hydroxyaminoquinoline N-oxide  (cytosol_0)
   Genes: fig|287.6628.peg.1618

295. NADPH:4-nitroquinoline-N-oxide oxidoreductase (rxn02952_c0), EC 1.7.1.9
   2 NADPH + 2 H+ + 4-Nitroquinoline 1-oxide <-> H2O + 2 NADP + 4-Hydroxyaminoquinoline N-oxide  (cytosol_0)
   Genes: fig|287.6628.peg.1618

296. 1-(4-Hydroxyphenyl)-2-(methylamino)ethanol hydro-lyase (rxn02412_c0), EC 4.2.1.88
   1-(4-Hydroxyphenyl)-2-(methylamino)ethanol <-> Methanamine + 4-Hydroxyphenylacetaldehyde  (cytosol_0)
   Genes: fig|287.6628.peg.1529

297. N-Methylhexanamide amidohydrolase (rxn02584_c0), EC 3.5.1.39
   H2O + N-Methylhexanamide <-> Methanamine + Hexanoate  (cytosol_0)
   Genes: fig|287.6628.peg.3181 or fig|287.6628.peg.1399

298. rxn03185 (rxn03185_c0), EC 2.4.99.8
   CMP-N-acetylneuraminate + GD1a <-> CMP + H+ + GT1b  (cytosol_0)
   Genes: fig|287.6628.peg.947

299. rxn02687 (rxn02687_c0), EC 1.1.1.379, 1.2.1.-
   NAD + (R)-Mandelate <-> NADH + H+ + Benzoylformate  (cytosol_0)
   Genes: fig|287.6628.peg.1906

300. reduced riboflavin NAD oxidoreductase (rxn08521_c0), EC 1.5.1.30, 1.5.1.41
   NADH + 2 H+ + Riboflavin <-> NAD + Reduced riboflavin  (cytosol_0)
   Genes: fig|287.6628.peg.3581

301. NAD kinase (dTTP) (rxn10060_c0), EC 2.7.1.23
   NAD + TTP <-> NADP + H+ + dTDP  (cytosol_0)
   Genes: fig|287.6628.peg.1935

302. methionyl aminopeptidase (rxn12638_c0)
   H2O + gly-pro-L -> Glycine + L-Proline  (cytosol_0)
   Genes: (fig|287.6628.peg.1359 or fig|287.6628.peg.1691 or fig|287.6628.peg.2308) or fig|287.6628.peg.1167 or fig|287.6628.peg.1940

303. FACOAL150(anteiso) (rxn05248_c0), EC 6.2.1.3
   ATP + CoA + fa4 -> PPi + AMP + fa4coa  (cytosol_0)
   Genes: fig|287.6628.peg.3768 or fig|287.6628.peg.1137 or fig|287.6628.peg.1721 or fig|287.6628.peg.1722 or fig|287.6628.peg.3061

304. lactate oxidation (rxn08792_c0), EC 1.1.2.3
   L-Lactate + Ubiquinone-8 -> Pyruvate + Ubiquinol-8  (cytosol_0)
   Genes: fig|287.6628.peg.5568 or fig|287.6628.peg.2837

305. Biuret amidohydrolase (rxn03848_c0), EC 3.5.1.84
   H2O + H+ + Biuret <-> CO2 + NH3 + Urea  (cytosol_0)
   Genes: fig|287.6628.peg.27 or fig|287.6628.peg.4289

306. uracil 5 carboxylate carboxy lyase uracil forming (rxn00716_c0), EC 4.1.1.66
   H+ + Uracil 5-carboxylate <-> CO2 + Uracil  (cytosol_0)
   Genes: fig|287.6628.peg.5707

307. D ribose aldose ketose isomerase (rxn00798_c0), EC 5.3.1.20
   D-Ribose <-> D-Ribulose  (cytosol_0)
   Genes: fig|287.6628.peg.1910

308. 14-methyl-trans-pentadec-2-enoyl-ACP:NAD+ oxidoreductase (A-specific) (rxn05450_c0), EC 1.3.1.0
   NADH + H+ + 14-methyl-trans-pentadec-2-enoyl-ACP -> NAD + 14-methyl-pentadecanoyl-ACP  (cytosol_0)
   Genes: fig|287.6628.peg.3567

309. Undecaprenyl-diphospho-N-acetylmuramoyl-(N-acetylglucosamine)- (rxn03406_c0), EC 6.3.1.2
   ATP + NH3 + Undecaprenyl-diphospho-N-acetylmuramoyl-(N-acetylglucosamine)-L-alanyl-D-glutamyl-L-lysyl-D-alanyl-D-alanine -> ADP + Phosphate + H+ + Undecaprenyl-diphospho-N-acetylmuramoyl-(N-acetylglucosamine)-L-alanyl-D-glutaminyl-L-lysyl-D-alanyl-D-alanine  (cytosol_0)
   Genes: fig|287.6628.peg.5960

310. 10-methyl-trans-undec-2-enoyl-ACP:NAD+ oxidoreductase (A-specific) (rxn05448_c0), EC 1.3.1.0
   NADH + H+ + 10-methyl-trans-undec-2-enoyl-ACP -> NAD + 10-methyl-undecanoyl-ACP  (cytosol_0)
   Genes: fig|287.6628.peg.3567

311. 6-methyl-trans-hept-2-enoyl-ACP:NAD+ oxidoreductase (A-specific) (rxn05446_c0), EC 1.3.1.0
   NADH + H+ + 6-methyl-trans-hept-2-enoyl-ACP -> NAD + 6-methyl-heptanoyl-ACP  (cytosol_0)
   Genes: fig|287.6628.peg.3567

312. guanylate kinase (GMP:dATP) (rxn09562_c0)
   H+ + dATP + GMP <-> GDP + dADP  (cytosol_0)
   Genes: fig|287.6628.peg.6196

313. rxn03282 (rxn03282_c0), EC 1.1.1.1
   NAD + 5beta-Cholestane-3alpha,7alpha,26-triol <-> NADH + H+ + 3alpha,7alpha-Dihydroxy-5beta-cholestan-26-al  (cytosol_0)
   Genes: fig|287.6628.peg.2948 or fig|287.6628.peg.4262 or fig|287.6628.peg.6039 or fig|287.6628.peg.3207 or fig|287.6628.peg.6290 or fig|287.6628.peg.3368

314. acyl-CoA dehydrogenase (octanoyl-CoA) (rxn10011_c0)
   NADH + H+ + (2E)-Octenoyl-CoA -> NAD + Octanoyl-CoA  (cytosol_0)
   Genes: fig|287.6628.peg.2661 or fig|287.6628.peg.2890

315. RNA transcription (rxn13784_c0)
   -> RNA transcription  (cytosol_0)
   Genes: fig|287.6628.peg.4655 and fig|287.6628.peg.749 and unknown gene and fig|287.6628.peg.718 and fig|287.6628.peg.717 and fig|287.6628.peg.1551 and unknown gene and fig|287.6628.peg.5542 and unknown gene and fig|287.6628.peg.628 and unknown gene and fig|287.6628.peg.6438 and unknown gene

316. rxn02260 (rxn02260_c0), EC 3.1.2.4, 6.2.1.-
   ADP + Phosphate + 3-Hydroxypropanoyl-CoA <-> ATP + CoA + H+ + Hydracrylic acid  (cytosol_0)
   Genes: fig|287.6628.peg.4682

317. (5Z,8Z,11Z,14Z,17Z)-eicosapentaenoate delta8,11-delta7,9-isomerase (rxn04363_c0), EC 5.3.3.13
   Eicosapentaenoic acid <-> (5Z,7E,9E,14Z,17Z)-Eicosapentaenoate  (cytosol_0)
   Genes: fig|287.6628.peg.772 or fig|287.6628.peg.3461

318. Ferrocytochrome-c:oxygen oxidoreductase (rxn00058_c0), EC 1.7.2.1, 1.9.3.1
   O2 + 4 H+ + 4 Cytochrome c2+ <-> 2 H2O + 4 Cytochrome c3+  (cytosol_0)
   Genes: fig|287.6628.peg.123 or fig|287.6628.peg.124 or fig|287.6628.peg.126

319. aldehyde dehydrogenase (aminoacetaldehyde, NAD) (rxn05735_c0)
   H2O + NAD + Aminoacetaldehyde -> NADH + Glycine + 2 H+  (cytosol_0)
   Genes: fig|287.6628.peg.3200 or fig|287.6628.peg.6171 or fig|287.6628.peg.799 or fig|287.6628.peg.3376 or fig|287.6628.peg.244 or fig|287.6628.peg.968 or fig|287.6628.peg.403

320. aminopeptidase (rxn12643_c0), EC 3.4.13.18
   H2O + Ala-Leu -> L-Alanine + L-Leucine  (cytosol_0)
   Genes: (fig|287.6628.peg.1359 or fig|287.6628.peg.2308 or fig|287.6628.peg.1691) or fig|287.6628.peg.1167 or fig|287.6628.peg.1940

321. Styrene-oxide isomerase (rxn01904_c0), EC 5.3.99.7
   Styrene oxide <-> alpha-Tolualdehyde  (cytosol_0)
   Genes: fig|287.6628.peg.2131

322. 3',5'-Cyclic-nucleotide 5'-nucleotidohydrolase (rxn02334_c0), EC 3.1.4.17
   H2O + 3',5'-Cyclic nucleotide <-> Nucleoside 5'-phosphate  (cytosol_0)
   Genes: fig|287.6628.peg.5777

323. Feruloyl-CoA:quinate O-(hydroxycinnamoyl)transferase (rxn01572_c0), EC 2.3.1.99
   Quinate + Feruloyl-CoA <-> CoA + O-Feruloylquinate  (cytosol_0)
   Genes: fig|287.6628.peg.4501

324. Secondary_alcohol:NAD+ oxidoreductase (rxn05872_c0), EC 1.1.1.1
   NAD + Secondary alcohol <-> NADH + H+ + Ketone  (cytosol_0)
   Genes: fig|287.6628.peg.6039 or fig|287.6628.peg.4262 or fig|287.6628.peg.2948 or fig|287.6628.peg.3368 or fig|287.6628.peg.6290 or fig|287.6628.peg.3207

325. acyl-CoA dehydrogenase (tetradecanoyl-CoA) (rxn10014_c0)
   NADH + H+ + (2E)-Tetradecenoyl-CoA -> NAD + Myristoyl-CoA  (cytosol_0)
   Genes: fig|287.6628.peg.2890 or fig|287.6628.peg.2661

326. FACOAL170(anteiso) (rxn05251_c0), EC 6.2.1.3
   ATP + CoA + fa12 -> PPi + AMP + fa12coa  (cytosol_0)
   Genes: fig|287.6628.peg.3768 or fig|287.6628.peg.1137 or fig|287.6628.peg.3061 or fig|287.6628.peg.1722 or fig|287.6628.peg.1721

327. Protein biosynthesis (rxn13782_c0)
   -> Protein biosynthesis  (cytosol_0)
   Genes: fig|287.6628.peg.734 and fig|287.6628.peg.723 and fig|287.6628.peg.748 and fig|287.6628.peg.2318 and fig|287.6628.peg.5741 and fig|287.6628.peg.6175 and fig|287.6628.peg.729 and fig|287.6628.peg.1002 and unknown gene and fig|287.6628.peg.5740 and (fig|287.6628.peg.853 or fig|287.6628.peg.705) and fig|287.6628.peg.726 and fig|287.6628.peg.738 and fig|287.6628.peg.739 and fig|287.6628.peg.5538 and fig|287.6628.peg.741 and fig|287.6628.peg.6176 and fig|287.6628.peg.3582 and fig|287.6628.peg.730 and fig|287.6628.peg.742 and unknown genes and fig|287.6628.peg.740 and fig|287.6628.peg.1379 and fig|287.6628.peg.5127 and fig|287.6628.peg.26 and fig|287.6628.peg.4454 and fig|287.6628.peg.728 and fig|287.6628.peg.735 and (fig|287.6628.peg.745 or fig|287.6628.peg.1417) and fig|287.6628.peg.733 and fig|287.6628.peg.1360 and fig|287.6628.peg.5891 and fig|287.6628.peg.5126 and fig|287.6628.peg.5321 and fig|287.6628.peg.743 and fig|287.6628.peg.5125 and fig|287.6628.peg.1200 and fig|287.6628.peg.719 and unknown gene and (fig|287.6628.peg.1416 or fig|287.6628.peg.5889) and fig|287.6628.peg.732 and fig|287.6628.peg.727 and fig|287.6628.peg.714 and fig|287.6628.peg.5314 and fig|287.6628.peg.2059 and fig|287.6628.peg.5080 and fig|287.6628.peg.724 and fig|287.6628.peg.737 and fig|287.6628.peg.5317 and fig|287.6628.peg.1522 and fig|287.6628.peg.5322 and fig|287.6628.peg.5074 and fig|287.6628.peg.731 and fig|287.6628.peg.2320 and fig|287.6628.peg.6439 and fig|287.6628.peg.631 and fig|287.6628.peg.2315 and fig|287.6628.peg.1164 and fig|287.6628.peg.736 and fig|287.6628.peg.746 and fig|287.6628.peg.715 and fig|287.6628.peg.16 and fig|287.6628.peg.1889 and fig|287.6628.peg.2319 and fig|287.6628.peg.1269 and fig|287.6628.peg.4518 and fig|287.6628.peg.725 and fig|287.6628.peg.747 and fig|287.6628.peg.2317 and fig|287.6628.peg.2450 and fig|287.6628.peg.750 and fig|287.6628.peg.720 and fig|287.6628.peg.5738 and fig|287.6628.peg.5073 and fig|287.6628.peg.1314 and fig|287.6628.peg.17

328. ATP:anthranilate N-adenylyltransferase (rxn00721_c0), EC 2.7.7.55
   ATP + Anthranilate <-> PPi + H+ + N-Adenylylanthranilate  (cytosol_0)
   Genes: fig|287.6628.peg.1358

329. L valine carboxy lyase 2 methylpropanamine forming (rxn01046_c0), EC 4.1.1.14
   H+ + L-Valine <-> CO2 + Isobutylamine  (cytosol_0)
   Genes: fig|287.6628.peg.3906

330. Lysophospholipase L2 (2-acylglycerophosphoglycerol, n-C14:1) (rxn08847_c0), EC 3.1.1.5
   H2O + 2-Acyl-sn-glycero-3-phosphoglycerol tetradec-7-enoyl -> H+ + Glycerophosphoglycerol + tetradecenoate  (cytosol_0)
   Genes: fig|287.6628.peg.1720 or fig|287.6628.peg.342

331. acyl-CoA dehydrogenase (hexadecanoyl-CoA) (rxn05732_c0)
   NADH + H+ + (2E)-Hexadecenoyl-CoA -> NAD + Palmitoyl-CoA  (cytosol_0)
   Genes: fig|287.6628.peg.2661 or fig|287.6628.peg.2890

332. Adenosine 3 5 bisphosphate 3 phosphohydrolase (rxn00137_c0), EC 3.1.3.7
   H2O + Adenosine 3-5-bisphosphate -> Phosphate + AMP  (cytosol_0)
   Genes: fig|287.6628.peg.6027

333. acyl-CoA dehydrogenase (decanoyl-CoA) (rxn10012_c0)
   NADH + H+ + (2E)-Decenoyl-CoA -> NAD + Decanoyl-CoA  (cytosol_0)
   Genes: fig|287.6628.peg.2661 or fig|287.6628.peg.2890

334. UDPglucosamine 4-epimerase (rxn02737_c0), EC 5.1.3.16
   UDP-glucosamine <-> UDP-galactosamine  (cytosol_0)
   Genes: fig|287.6628.peg.921 or fig|287.6628.peg.4107 or fig|287.6628.peg.1880

335. L-lysine:oxygen 6-oxidoreductase (deaminating) (rxn07429_c0), EC 1.4.3.20
   H2O + O2 + L-Lysine <-> NH3 + H2O2 + 2-Aminoadipate 6-semialdehyde  (cytosol_0)
   Genes: fig|287.6628.peg.4138

336. 2-Oxoaldehyde:NAD+ 2-oxidoreductase (rxn05975_c0), EC 1.2.1.23
   H2O + NAD + 2-Oxoaldehyde <-> NADH + 2 H+ + 2-Oxo acid  (cytosol_0)
   Genes: fig|287.6628.peg.4153 or fig|287.6628.peg.3093

337. ATP:erythritol 4-phosphotransferase (rxn01754_c0), EC 2.7.1.27
   ATP + Phycite <-> ADP + D-Erythritol 4-phosphate  (cytosol_0)
   Genes: fig|287.6628.peg.1442 or fig|287.6628.peg.1437 or fig|287.6628.peg.2002

338. rxn04132 (rxn04132_c0)
   H2O + 5-Hydroxyisourate -> CO2 + H+ + (R)-Allantoin  (cytosol_0)
   Genes: unknown gene

339. ATP:viomycin O-phosphotransferase (rxn02576_c0), EC 2.7.1.103
   ATP + Viomycin <-> ADP + H+ + O-Phosphoviomycin  (cytosol_0)
   Genes: fig|287.6628.peg.1414

340. Se-Adenosylselenohomocysteine hydrolase (rxn03378_c0), EC 3.3.1.1
   H2O + Se-Adenosylselenohomocysteine <-> Adenosine + Selenohomocysteine  (cytosol_0)
   Genes: fig|287.6628.peg.1959 or fig|287.6628.peg.3706 or fig|287.6628.peg.1151

341. L-Serine hydro-lyase (adding homocysteine) (rxn03380_c0), EC 4.2.1.22
   L-Serine + Selenohomocysteine <-> H2O + Selenocystathionine  (cytosol_0)
   Genes: fig|287.6628.peg.438

342. D mannose 6 phosphate aldose ketose isomerase (rxn00559_c0), EC 5.3.1.8
   D-mannose-6-phosphate <-> D-fructose-6-phosphate  (cytosol_0)
   Genes: fig|287.6628.peg.2994 or fig|287.6628.peg.6318 or fig|287.6628.peg.2729 or fig|287.6628.peg.1473

343. ADP:D-fructose-6-phosphate 1-phosphotransferase (rxn04043_c0), EC 2.7.1.146
   ADP + D-fructose-6-phosphate <-> AMP + 2 H+ + D-fructose-1,6-bisphosphate  (cytosol_0)
   Genes: fig|287.6628.peg.3413

344. ATP:D-fructose 6-phosphotransferase (rxn00547_c0), EC 2.7.1.1, 2.7.1.4
   ATP + D-Fructose <-> ADP + H+ + D-fructose-6-phosphate  (cytosol_0)
   Genes: fig|287.6628.peg.2876

345. D glucose 6 phosphate aldose ketose isomerase (rxn00558_c0), EC 5.3.1.9
   D-glucose-6-phosphate <-> D-fructose-6-phosphate  (cytosol_0)
   Genes: fig|287.6628.peg.5528

346. Lysophospholipase L2 (2-acylglycerophosphoethanolamine, n-C14:1) (rxn08840_c0), EC 3.1.1.5
   H2O + 2-Acyl-sn-glycero-3-phosphoethanolamine tetradec-7-enoyl -> H+ + Glycerophosphoethanolamine + tetradecenoate  (cytosol_0)
   Genes: fig|287.6628.peg.1720 or fig|287.6628.peg.342

347. NAD+:peptide-diphthamide N-(ADP-D-ribosyl)transferase (rxn06577_c0), EC 2.4.2.36
   NAD + Diphthamide <-> H+ + Nicotinamide + EF-2 N-(ADP-D-ribosyl)diphthamide  (cytosol_0)
   Genes: fig|287.6628.peg.5169 or fig|287.6628.peg.2538

348. DNA-6-O-methylguanine:protein-L-cysteine S-methyltransferase (rxn06647_c0), EC 2.1.1.63
   Protein L-cysteine + DNA containing 6-O-methylguanine <-> Protein S-methyl-L-cysteine + DNA containing guanine  (cytosol_0)
   Genes: fig|287.6628.peg.2209

349. cyclic-imide amidohydrolase (decyclicizing) (rxn04032_c0), EC 3.5.2.16
   H2O + Maleimide <-> H+ + Maleamate  (cytosol_0)
   Genes: fig|287.6628.peg.483

350. ATP:protein-L-histidine N(pi)-phosphotransferase (rxn06197_c0), EC 2.7.13.1
   ATP + Protein histidine <-> ADP + H+ + Protein N-pros-phosphohistidine  (cytosol_0)
   Genes: fig|287.6628.peg.2526 or fig|287.6628.peg.4590

351. FACOAL140(ISO) (rxn05247_c0), EC 6.2.1.3
   ATP + CoA + fa1 -> PPi + AMP + fa1coa  (cytosol_0)
   Genes: fig|287.6628.peg.3768 or fig|287.6628.peg.1137 or fig|287.6628.peg.3061 or fig|287.6628.peg.1722 or fig|287.6628.peg.1721

352. Dimethylallyl-diphosphate:aspulvinone-E dimethylallyltransferase (rxn02693_c0), EC 2.5.1.35
   2 DMAPP + Aspulvinone E <-> 2 PPi + 2 H+ + Aspulvinone H  (cytosol_0)
   Genes: fig|287.6628.peg.6219

353. rxn06750 (rxn06750_c0), EC 2.4.99.8
   CMP-N-acetylneuraminate + GM2 <-> CMP + H+ + GD2  (cytosol_0)
   Genes: fig|287.6628.peg.947

354. malonate carboxy lyase biotin independentbiotin dependent (rxn12206_c0), EC 4.1.1.88, 4.1.1.89
   H+ + Malonate -> CO2 + Acetate  (cytosol_0)
   Genes: unknown gene and fig|287.6628.peg.232 and fig|287.6628.peg.234 and fig|287.6628.peg.236 and unknown genes and fig|287.6628.peg.235

355. 3,4-dihydroxy-L-phenylalanine:oxygen oxidoreductase (deaminating) (rxn14282_c0), EC 1.13.12.15
   O2 + 2 L-Dopa <-> 2 NH3 + 2 3-(3,4-Dihydroxyphenyl)pyruvate  (cytosol_0)
   Genes: fig|287.6628.peg.786

356. 4-methyl-trans-pent-2-enoyl-ACP:NAD+ oxidoreductase (A-specific) (rxn05445_c0), EC 1.3.1.0
   NADH + H+ + 4-methyl-trans-pent-2-enoyl-ACP -> NAD + 4-methyl-pentanoyl-ACP  (cytosol_0)
   Genes: fig|287.6628.peg.3567

357. 12-methyl-trans-tridec-2-enoyl-ACP:NAD+ oxidoreductase (A-specific) (rxn05449_c0), EC 1.3.1.0
   NADH + H+ + 12-methyl-trans-tridec-2-enoyl-ACP -> NAD + 12-methyl-tridecanoyl-ACP  (cytosol_0)
   Genes: fig|287.6628.peg.3567

358. [Protein]-L-serine epimerase (rxn06870_c0), EC 5.1.1.16
   Protein serine <-> [Protein]-D-serine  (cytosol_0)
   Genes: fig|287.6628.peg.5425

359. FACOAL170(ISO) (rxn05252_c0), EC 6.2.1.3
   ATP + CoA + fa11 -> PPi + AMP + fa11coa  (cytosol_0)
   Genes: fig|287.6628.peg.1722 or fig|287.6628.peg.3061 or fig|287.6628.peg.1721 or fig|287.6628.peg.3768 or fig|287.6628.peg.1137

360. cyclic 2,3-diphosphoglycerate synthase (rxn02362_c0), EC 4.6.1.-
   ATP + DPG <-> ADP + Phosphate + H+ + cDPG  (cytosol_0)
   Genes: fig|287.6628.peg.1390

361. CMP N acetylneuraminate alpha N acetylneuraminyl 2 3 beta D galactoside alpha 2 8 N acetylneuraminyltransferase (rxn06728_c0), EC 2.4.99.8
   CMP-N-acetylneuraminate + alpha-N-Acetylneuraminyl-2,3-beta-D-galactosyl-R <-> CMP + H+ + alpha-N-Acetylneuraminyl-2,8-alpha-N-acetylneuraminyl-2,3-beta-D- galactosyl-R  (cytosol_0)
   Genes: fig|287.6628.peg.947

362. Lysophospholipase L1 (2-acylglycerophosphoethanolamine, n-C18:0) (periplasm) (rxn08808_c0), EC 3.1.1.5
   H2O + H+ + L-2-Lysophosphatidylethanolamine -> Glycerophosphoethanolamine + ocdca  (cytosol_0)
   Genes: fig|287.6628.peg.1720 or fig|287.6628.peg.342

363. Acetyl-CoA:chloramphenicol O3-acetyltransferase (rxn02199_c0), EC 2.3.1.28
   Acetyl-CoA + Chloramphenicol <-> CoA + Chloramphenicol 3-acetate  (cytosol_0)
   Genes: fig|287.6628.peg.428

364. S-Methyl-3-phospho-1-thio-D-glycerate phosphohydrolase (rxn03002_c0), EC 3.1.3.14
   H2O + S-Methyl-3-phospho-1-thio-D-glycerate <-> Phosphate + H+ + S-Methyl-1-thio-D-glycerate  (cytosol_0)
   Genes: fig|287.6628.peg.81 or fig|287.6628.peg.660

365. Lysolecithin 2,3-acylmutase (rxn02391_c0), EC 5.4.1.1
   3-Lysolecithin <-> 2-Lysolecithin  (cytosol_0)
   Genes: fig|287.6628.peg.5546

366. FACOAL150(ISO) (rxn05249_c0), EC 6.2.1.3
   ATP + CoA + fa3 -> PPi + AMP + fa3coa  (cytosol_0)
   Genes: fig|287.6628.peg.3768 or fig|287.6628.peg.1137 or fig|287.6628.peg.1721 or fig|287.6628.peg.1722 or fig|287.6628.peg.3061

367. Dihydrolipoamide:NAD+ oxidoreductase (rxn01241_c0), EC 1.8.1.4
   NAD + Dihydrolipoamide <-> NADH + H+ + Lipoamide  (cytosol_0)
   Genes: fig|287.6628.peg.2975 or fig|287.6628.peg.5632 or fig|287.6628.peg.3798

368. 2 oxoglutarate dihydrolipoyllysine residue succinyltransferase lipoyllysine 2 oxidoreductase decarboxylating acceptor succinylating (rxn01243_c0), EC 1.2.4.2
   2-Oxoglutarate + H+ + Lipoamide <-> CO2 + S-Succinyldihydrolipoamide  (cytosol_0)
   Genes: fig|287.6628.peg.6155

369. UDPgalactose D galactosyl 1 4 beta D glucosyl R beta 1 3 galactosyltransferase (rxn06690_c0), EC 2.4.1.179
   UDP-galactose + D-Galactosyl-1,4-beta-D-glucosyl-R <-> UDP + D-Galactosyl-1,3-beta-D-galactosyl-1,4-beta-D-glucosyl-R  (cytosol_0)
   Genes: fig|287.6628.peg.1373

370. Lysophospholipase L2 (2-acylglycerophosphotidate, n-C14:1) (rxn08819_c0), EC 3.1.1.5
   H2O + 2-tetradec-7-enoyl-sn-glycerol 3-phosphate -> 2 H+ + Glycerol-3-phosphate + tetradecenoate  (cytosol_0)
   Genes: fig|287.6628.peg.1720 or fig|287.6628.peg.342

371. 8-methyl-trans-non-2-enoyl-ACP:NAD+ oxidoreductase (A-specific) (rxn05447_c0), EC 1.3.1.0
   NADH + H+ + 8-methyl-trans-non-2-enoyl-ACP -> NAD + 8-methyl-nonanoyl-ACP  (cytosol_0)
   Genes: fig|287.6628.peg.3567

372. Undecaprenyl-diphospho-N-acetylmuramoyl-(N-acetylglucosamine)- (rxn03409_c0), EC 6.3.1.2
   ATP + NH3 + Undecaprenyl-diphospho-N-acetylmuramoyl--N-acetylglucosamine-L-ala-D-glu-meso-2-6-diaminopimeloyl-D-ala-D-ala -> ADP + Phosphate + H+ + Undecaprenyl-diphospho-N-acetylmuramoyl-(N-acetylglucosamine)-L-alanyl-D-glutaminyl-meso-2,6-diaminopimeloyl-D-alanyl-D-alanine  (cytosol_0)
   Genes: fig|287.6628.peg.5960

373. acyl-CoA dehydrogenase (dodecanoyl-CoA) (rxn10013_c0)
   NADH + H+ + (2E)-Dodecenoyl-CoA -> NAD + Lauroyl-CoA  (cytosol_0)
   Genes: fig|287.6628.peg.2661 or fig|287.6628.peg.2890

374. adenylate kinase (Inorganic triphosphate) (rxn10052_c0)
   AMP + Triphosphate <-> ADP + PPi  (cytosol_0)
   Genes: fig|287.6628.peg.1330

375. rxn04133 (rxn04133_c0)
   H2O + 5-Hydroxyisourate -> CO2 + H+ + Allantoin  (cytosol_0)
   Genes: unknown gene

376. Nitrogen:(NAD) oxidoreductase (N2O-forming) (rxn11937_c0), EC 1.7.99.6
   NADH + H+ + Nitrous oxide -> H2O + NAD + N2  (cytosol_0)
   Genes: fig|287.6628.peg.1618

377. Acetamide amidohydrolase (rxn00231_c0), EC 3.5.1.4
   H2O + Acetamide -> NH3 + Acetate  (cytosol_0)
   Genes: fig|287.6628.peg.3049 or fig|287.6628.peg.1646 or fig|287.6628.peg.1205 or fig|287.6628.peg.1419

378. hydrogen peroxide reductase (thioredoxin) (rxn09296_c0), EC 1.11.1.-
   H2O2 + trdrd -> 2 H2O + trdox  (cytosol_0)
   Genes: fig|287.6628.peg.2742 or fig|287.6628.peg.4567 or fig|287.6628.peg.6095

379. protein dithiol NADP oxidoreductase (rxn06526_c0), EC 1.8.1.8
   NADP + Protein dithiol <-> NADPH + H+ + Protein disulfide  (cytosol_0)
   Genes: fig|287.6628.peg.2741 or fig|287.6628.peg.5649

380. Ferredoxin:NADP+ oxidoreductase (rxn05937_c0), EC 1.18.1.2
   NADP + H+ + Reducedferredoxin <-> NADPH + Oxidizedferredoxin  (cytosol_0)
   Genes: fig|287.6628.peg.1613 or fig|287.6628.peg.5373

381. trans-Octodec-2-enoyl-ACP:NAD+ oxidoreductase (A-specific) (rxn05464_c0), EC 1.3.1.0
   NADH + H+ + trans-Octodec-2-enoyl-ACP -> NAD + Octodecanoyl-ACP  (cytosol_0)
   Genes: fig|287.6628.peg.3567

382. 10 Hydroxystearate 10 hydro lyase (rxn02023_c0), EC 4.2.1.53
   (R)-10-Hydroxystearate <-> H2O + Oleate  (cytosol_0)
   Genes: fig|287.6628.peg.2146

383. rxn06759 (rxn06759_c0), EC 2.4.99.8
   CMP-N-acetylneuraminate + GM1 <-> CMP + H+ + GD1b  (cytosol_0)
   Genes: fig|287.6628.peg.947

384. 3-Hydroxy-2-methylpropanoyl-CoA hydrolase (rxn02406_c0), EC 3.1.2.4
   H2O + 3-Hydroxyisobutyryl-CoA <-> CoA + 2 H+ + 3-Hydroxyisobutyrate  (cytosol_0)
   Genes: fig|287.6628.peg.4682

385. 3-Hydroxy-2-methylpropanoate:NAD+ oxidoreductase (rxn01480_c0), EC 1.1.1.31
   NAD + 3-Hydroxyisobutyrate <-> NADH + H+ + 3-Oxo-2-methylpropanoate  (cytosol_0)
   Genes: (fig|287.6628.peg.1452 or fig|287.6628.peg.4683) or (fig|287.6628.peg.6041 or fig|287.6628.peg.3757 or fig|287.6628.peg.3644 or fig|287.6628.peg.2013 or fig|287.6628.peg.2659) or (fig|287.6628.peg.1452 or fig|287.6628.peg.4683)

386. 2-Methyl-3-oxopropanoate:NAD+ oxidoreductase (CoA-propanoylating) (rxn00671_c0), EC 1.2.1.27
   NAD + CoA + 3-Oxo-2-methylpropanoate <-> NADH + CO2 + Propionyl-CoA  (cytosol_0)
   Genes: fig|287.6628.peg.4679 or fig|287.6628.peg.1451

387. 2 dehydropantoate formaldehyde lyase 3 methyl 2 oxobutanoate forming (rxn00905_c0), EC 2.1.2.11, 4.1.2.12
   2-Dehydropantoate <-> Formaldehyde + 3-Methyl-2-oxobutanoate  (cytosol_0)
   Genes: fig|287.6628.peg.5658

388. formaldehyde:NAD+ oxidoreductase (mycothiol-formylating) (rxn03618_c0), EC 1.2.1.-, 1.2.1.66
   NAD + Formaldehyde + Mycothiol <-> NADH + H+ + S-Formylmycothiol  (cytosol_0)
   Genes: fig|287.6628.peg.1906

389. Amylomaltase (maltohexaose) (rxn08129_c0), EC 2.4.1.25
   Maltose + Maltohexaose <-> D-Glucose + Maltoheptaose  (cytosol_0)
   Genes: fig|287.6628.peg.3156

390. D glucose aldose ketose isomerase (rxn00223_c0), EC 5.3.1.5
   D-Glucose <-> D-Fructose  (cytosol_0)
   Genes: fig|287.6628.peg.5528

391. 4-(phosphonooxy)threonine:NAD oxidoreductase (rxn11663_c0), EC 1.1.1.262
   NAD + 4-(Phosphonooxy)-threonine <-> NADH + CO2 + 3-Amino-2-oxopropyl phosphate  (cytosol_0)
   Genes: fig|287.6628.peg.3098 or fig|287.6628.peg.645

392. rxn11584 (rxn11584_c0), EC 3.1.8.1
   H2O + Aryl dialkyl phosphate <-> H+ + Phenol + Dialkyl phosphate  (cytosol_0)
   Genes: fig|287.6628.peg.3943

393. NCAIR synthetase and NCAIR mutase (rxn05229_c0)
   H2CO3 + ATP + AIR -> 5'-Phosphoribosyl-4-carboxy-5-aminoimidazole + ADP + Phosphate + H+  (cytosol_0)
   Genes: unknown gene

394. 2-octaprenyl-6-methoxyphenol hydroxylase (rxn12224_c0)
   2-Octaprenyl-6-methoxyphenol + O2 -> H2O + 2-Octaprenyl-6-methoxy-1,4-benzoquinone  (cytosol_0)
   Genes: unknown gene

395. 4-amino-5-hydroxymethyl-2-methylpyrimidine synthetase (rxn09997_c0)
   H2O + AIR -> H+ + Phosphate + Toxopyrimidine + Glycolaldehyde + 0.5 O2  (cytosol_0)
   Genes: unknown gene

396. LPS heptose kinase I (LPS core synthesis) (rxn08708_c0)
   heptosyl-heptosyl-kdo2-lipidA + ATP -> phospho-heptosyl-heptosyl-kdo2-lipidA + ADP + 4 H+  (cytosol_0)
   Genes: unknown gene

397. heptosyltransferase III (LPS core synthesis) (rxn08712_c0)
   ADP-L-glycero-D-manno-heptose + phospho-heptosyl-heptosyl-kdo2-lipidA -> ADP + heptosyl-phospho-heptosyl-heptosyl-kdo2-lipidA  (cytosol_0)
   Genes: unknown gene

398. LPS heptose kinase II (LPS core synthesis) (rxn08709_c0)
   ATP + heptosyl-phospho-heptosyl-heptosyl-kdo2-lipidA -> H+ + ADP + phospho-heptosyl-phospho-heptosyl-heptosyl-kdo2-lipidA  (cytosol_0)
   Genes: unknown gene

399. 3-deoxy-D-manno-octulosonic acid transferase III (LPS core biosynthesis) (rxn08954_c0)
   phospho-heptosyl-phospho-heptosyl-heptosyl-kdo2-lipidA + CMP-KDO -> kdo-phospho-heptosyl-phospho-heptosyl-heptosyl-kdo2-lipidA + CMP + H+  (cytosol_0)
   Genes: unknown gene

400. rhamnosyltransferase I (LPS core biosynthesis) (rxn09225_c0)
   kdo-phospho-heptosyl-phospho-heptosyl-heptosyl-kdo2-lipidA + dTDP-rhamnose + 4 H+ -> dTDP + inner core oligosaccharide lipid A  (cytosol_0)
   Genes: unknown gene

401. glucosyltransferase I (LPS core synthesis) (rxn08618_c0)
   UDP-glucose + inner core oligosaccharide lipid A <-> UDP + 4 H+ + glucosyl-inner core oligosaccharide lipid A  (cytosol_0)
   Genes: fig|287.6628.peg.5822

402. galactosyltransferase I (LPS core synthesis) (rxn08583_c0)
   glucosyl-inner core oligosaccharide lipid A + UDP-glucose -> galactosyl-glucosyl-inner core oligosaccharide lipid A + UDP  (cytosol_0)
   Genes: unknown gene

403. glucosyltransferase II (LPS core synthesis) (rxn08619_c0)
   galactosyl-glucosyl-inner core oligosaccharide lipid A + UDP-glucose -> UDP + glucosyl-galactosyl-glucosyl-inner core oligosaccharide lipid A  (cytosol_0)
   Genes: unknown gene

404. glucosyltransferase III (LPS core synthesis) (rxn08620_c0)
   glucosyl-galactosyl-glucosyl-inner core oligosaccharide lipid A + UDP-glucose -> UDP + glucosyl-glucosyl-galactosyl-glucosyl-inner core oligosaccharide lipid A  (cytosol_0)
   Genes: unknown gene

405. heptosyltransferase IV (LPS core synthesis) (rxn08713_c0)
   ADP-L-glycero-D-manno-heptose + glucosyl-glucosyl-galactosyl-glucosyl-inner core oligosaccharide lipid A -> ADP + core oligosaccharide lipid A  (cytosol_0)
   Genes: unknown gene

406. 2C methyl D erythritol 2 4 cyclodiphosphate dehydratase (rxn05293_c0)
   NADH + 2-C-methyl-D-erythritol2-4-cyclodiphosphate + H+ -> 1-Hydroxy-2-methyl-2-butenyl 4-diphosphate + NAD + H2O  (cytosol_0)
   Genes: unknown gene

407. S-Adenosyl-L-methionine hydrolase (rxn00125_c0), EC 3.3.1.2
   L-Homoserine + 5-Methylthioadenosine + H+ -> S-Adenosyl-L-methionine + H2O  (cytosol_0)
   Genes: unknown gene

408. Biotin synthase (rxn08180_c0), EC 2.8.1.6
   S-Adenosyl-L-methionine + S + Dethiobiotin -> L-Methionine + H+ + BIOT + 5'-Deoxyadenosine  (cytosol_0)
   Genes: fig|287.6628.peg.546

409. Biotin:apo-[propionyl-CoA:carbon-dioxide ligase (ADP-forming)] (rxn06734_c0), EC 6.3.4.10
   ATP + BIOT + Apo-[propionyl-CoA-carboxylase (ATP-hydrolysing)] <-> PPi + AMP + H+ + Holo-[propionyl-CoA-carboxylase (ATP-hydrolysing)]  (cytosol_0)
   Genes: fig|287.6628.peg.3151 or fig|287.6628.peg.540

410. Methyltransferase (rxn11944_c0), EC 2.1.1.-
   S-Adenosyl-L-methionine + Tetrahydropteroyltri-L-glutamate -> S-Adenosyl-homocysteine + H+ + 5-Methyltetrahydropteroyltri-L-glutamate  (cytosol_0)
   Genes: fig|287.6628.peg.3434

411. 2-octaprenylphenol hydroxylase (rxn12225_c0)
   O2 + 2 2-Octaprenylphenol -> 2 2-Octaprenyl-6-hydroxyphenol  (cytosol_0)
   Genes: unknown gene

412. L-aminoadipate-semialdehyde dehydrogenase (NADPH) (rxn09638_c0), EC 1.2.1.95
   ATP + NADPH + L-2-Aminoadipate -> 2-Aminoadipate 6-semialdehyde + AMP + NADP + PPi  (cytosol_0)
   Genes: unknown gene

413. trans-hexaprenyltranstransferase (rxn03891_c0), EC 2.5.1.-, 2.5.1.30
   Isopentenyldiphosphate + all-trans-Hexaprenyl diphosphate -> PPi + all-trans-Heptaprenyl diphosphate + H+  (cytosol_0)
   Genes: unknown gene

414. rxn12008 (rxn12008_c0), EC 2.5.1.-
   all-trans-Heptaprenyl diphosphate + Isopentenyldiphosphate -> PPi + Farnesylfarnesylgeraniol + H+  (cytosol_0)
   Genes: unknown gene

415. menaquinone biosynthesis protein related (rxn04675_c0), EC 2.5.1.64, 4.1.1.71, 4.1.3.-
   H+ + Isochorismate + 2-Oxoglutarate -> CO2 + SHCHC + Pyruvate  (cytosol_0)
   Genes: unknown gene

416. Malonyl-CoA:anthranilate N-malonyltransferase (rxn00730_c0), EC 2.3.1.113
   Malonyl-CoA + Anthranilate <-> CoA + N-Malonylanthranilate  (cytosol_0)
   Genes: fig|287.6628.peg.1350

417. Branched chain acyl CoA dehydrogenase (rxn02270_c0), EC 1.3.99.12
   FADH2 + Tiglyl-CoA -> FAD + H+ + 2-Methylbutyryl-CoA  (cytosol_0)
   Genes: fig|287.6628.peg.4680

418. (S)-2-methylbutanoyl-CoA:oxygen 2,3-oxidoreductase (rxn02268_c0), EC 1.3.99.2
   O2 + 2 2-Methylbutyryl-CoA -> 2 H2O + 2 Tiglyl-CoA  (cytosol_0)
   Genes: fig|287.6628.peg.2890 or fig|287.6628.peg.2661

419. biotin-carboxyl-carrier-protein:carbon-dioxide ligase (ADP-forming) (rxn06672_c0), EC 6.3.4.14
   ATP + H2CO3 + Holo-[carboxylase] <-> ADP + Phosphate + H+ + Carboxybiotin-carboxyl-carrier protein  (cytosol_0)
   Genes: fig|287.6628.peg.5652 and unknown gene and fig|287.6628.peg.5651 and (fig|287.6628.peg.706 or fig|287.6628.peg.707)

420. Acetyl-CoA:carbon-dioxide ligase (ADP-forming) (rxn06673_c0), EC 6.4.1.2
   Acetyl-CoA + Carboxybiotin-carboxyl-carrier protein -> Malonyl-CoA + Holo-[carboxylase]  (cytosol_0)
   Genes: fig|287.6628.peg.1911 and fig|287.6628.peg.1378

421. Malonyl-CoA:3,4-dichloroaniline N-malonyltransferase (rxn02843_c0), EC 2.3.1.114
   Malonyl-CoA + 3,4-Dichloroaniline <-> CoA + N-(3,4-Dichlorophenyl)-malonamate  (cytosol_0)
   Genes: fig|287.6628.peg.5630

422. b-ketoacyl synthetase (n-C18:1) (rxn10030_c0)
   22 H+ + 15 NADPH + Acetyl-CoA + 8 Malonyl-CoA -> 8 CO2 + 7 H2O + 9 CoA + 15 NADP + octadecenoate  (cytosol_0)
   Genes: unknown gene

423. glycogen synthase (ADPGlc) (rxn08615_c0), EC 2.4.1.21
   ADPglucose + glycogen(n-1) <-> ADP + Glycogen  (cytosol_0)
   Genes: fig|287.6628.peg.3154

424. 1 4 alpha glucan branching enzyme (rxn05740_c0)
   Phosphate + Glycogen <-> Glucose-1-phosphate + glycogen(n-1)  (cytosol_0)
   Genes: fig|287.6628.peg.3177